Metabolic pathways - Sarcophilus harrisii (Tasmanian devil) (part 4 of 13)
KEGG pathway shr01100
Organism: Sarcophilus harrisii (Tasmanian devil) (Eukaryotes > Animals > Mammals > other Metatheria)
The steps and any description are KEGG's general ones. This genome's genes are matched to them by orthology.

Glycosaminoglycan biosynthesis, linkage tetrasaccharide (module M00057, complete in this genome)
4) (Gal)2 (Xyl)1 (Ser)1 <=> (Gal)2 (GlcA)1 (Xyl)1 (Ser)1. UDP-D-glucuronate + G00156 <=> UDP + G00157 (R05928, EC 2.4.1.135). Catalysed by galactosylgalactosylxylosylprotein 3-beta-glucuronosyltransferase 3: B3GAT3 (100935255).

Melatonin biosynthesis, animals, tryptophan => serotonin => melatonin (module M00037, complete in this genome)
1) L-Tryptophan <=> 5-Hydroxy-L-tryptophan. Tetrahydrobiopterin + L-Tryptophan + Oxygen <=> 5-Hydroxy-L-tryptophan + Dihydrobiopterin + H2O (R01814, EC 1.14.16.4). Catalysed by tryptophan 5-monooxygenase: TPH1 (100915442), TPH2 (100923184).
2) 5-Hydroxy-L-tryptophan <=> Serotonin. 5-Hydroxy-L-tryptophan <=> Serotonin + CO2 (R02701, EC 4.1.1.28). Catalysed by aromatic-L-amino-acid/L-tryptophan decarboxylase: DDC (100917570).
3) Serotonin <=> N-Acetylserotonin. Acetyl-CoA + Serotonin <=> CoA + N-Acetylserotonin (R02911, EC 2.3.1.87). Catalysed by arylalkylamine N-acetyltransferase: AANAT (100924836).
4) N-Acetylserotonin <=> Melatonin. S-Adenosyl-L-methionine + N-Acetylserotonin <=> S-Adenosyl-L-homocysteine + Melatonin (R03130, EC 2.1.1.4). Catalysed by acetylserotonin O-methyltransferase: ASMT (100931838).

Catecholamine biosynthesis, tyrosine => dopamine => noradrenaline => adrenaline (module M00042, complete in this genome)
1) L-Tyrosine <=> 3,4-Dihydroxy-L-phenylalanine. L-Tyrosine + Oxygen <=> 3,4-Dihydroxy-L-phenylalanine + H2O (R00731, EC 1.14.18.1). Catalysed by tyrosinase: TYR (100928294).
2) 3,4-Dihydroxy-L-phenylalanine <=> Dopamine. 3,4-Dihydroxy-L-phenylalanine <=> Dopamine + CO2 (R02080, EC 4.1.1.28). Catalysed by aromatic-L-amino-acid/L-tryptophan decarboxylase: DDC.
3) Dopamine <=> L-Noradrenaline. Dopamine + 2 Ascorbate + Oxygen <=> L-Noradrenaline + 2 Monodehydroascorbate + H2O (R02535, EC 1.14.17.1). Catalysed by dopamine beta-monooxygenase: DBH (100925655).
4) L-Noradrenaline <=> L-Adrenaline. S-Adenosyl-L-methionine + L-Noradrenaline <=> S-Adenosyl-L-homocysteine + L-Adrenaline (R02533, EC 2.1.1.28). Catalysed by phenylethanolamine N-methyltransferase: PNMT (100928301).

Histidine degradation, histidine => N-formiminoglutamate => glutamate (module M00045, complete in this genome)
1) L-Histidine <=> Urocanate. L-Histidine <=> Urocanate + Ammonia (R01168, EC 4.3.1.3). Catalysed by histidine ammonia-lyase: HAL (100930537).
2) Urocanate <=> 4-Imidazolone-5-propanoate. 4-Imidazolone-5-propanoate <=> Urocanate + H2O (R02914, EC 4.2.1.49). Catalysed by urocanate hydratase: UROC1 (100920796).
3) 4-Imidazolone-5-propanoate <=> N-Formimino-L-glutamate. 4-Imidazolone-5-propanoate + H2O <=> N-Formimino-L-glutamate (R02288, EC 3.5.2.7). Catalysed by imidazolonepropionase: AMDHD1 (100927435).
4) N-Formimino-L-glutamate <=> N-Formyl-L-glutamate. Reaction R02286. No gene is listed for this step.
5) N-Formyl-L-glutamate <=> L-Glutamate. Reaction R00525. No gene is listed for this step.
* Alternative to steps 4-5: N-Formimino-L-glutamate <=> L-Glutamate. 5-Formiminotetrahydrofolate + L-Glutamate <=> Tetrahydrofolate + N-Formimino-L-glutamate (R02287, EC 2.1.2.5). Catalysed by glutamate formiminotransferase / formiminotetrahydrofolate cyclodeaminase: FTCD (100933669).

Glycine cleavage system (module M00621, complete in this genome)
1) Glycine + Lipoylprotein <=> [Protein]-S8-aminomethyldihydrolipoyllysine + CO2 (R03425, EC 1.4.4.2). Catalysed by glycine cleavage system P protein (glycine dehydrogenase): GLDC (100930588).
2) [Protein]-S8-aminomethyldihydrolipoyllysine + Tetrahydrofolate <=> Dihydrolipoylprotein + 5,10-Methylenetetrahydrofolate + Ammonia (R04125, EC 2.1.2.10). Catalysed by glycine cleavage system T protein (aminomethyltransferase): AMT (100933552).
3) Dihydrolipoylprotein <=> Lipoylprotein. Dihydrolipoylprotein + NAD+ <=> Lipoylprotein + NADH + H+ (R03815, EC 1.8.1.4). Catalysed by dihydrolipoyl dehydrogenase: DLD.
4) From the substrate of step 2: Glycine + Tetrahydrofolate <=> Ammonia + 5,10-Methylenetetrahydrofolate. Glycine + Tetrahydrofolate + NAD+ <=> 5,10-Methylenetetrahydrofolate + Ammonia + CO2 + NADH + H+ (R01221, EC 1.4.1.27). Catalysed by glycine cleavage system P protein (glycine dehydrogenase): GLDC; dihydrolipoyl dehydrogenase: DLD; glycine cleavage system T protein (aminomethyltransferase): AMT.

Sulfoglycolipids biosynthesis, ceramide/1-alkyl-2-acylglycerol => sulfatide/seminolipid (module M00067, complete in this genome)
1) N-Acylsphingosine <=> Galactosylceramide. UDP-alpha-D-galactose + N-Acylsphingosine <=> UDP + Galactosylceramide (R01500, EC 2.4.1.47). Catalysed by ceramide galactosyltransferase: UGT8 (100927545).
2) Galactosylceramide <=> Sulfatide. 3'-Phosphoadenylyl sulfate + Galactosylceramide <=> Adenosine 3',5'-bisphosphate + Sulfatide (R04017, EC 2.8.2.11). Catalysed by galactosylceramide sulfotransferase: GAL3ST1 (100926729), 100932338.
3) New starting compound: 1-Alkyl-2-acylglycerol <=> Galactosyl-1-alkyl-2-acylglycerol. 1-Alkyl-2-acylglycerol + UDP-alpha-D-galactose <=> Galactosyl-1-alkyl-2-acylglycerol + UDP (R10804, EC 2.4.1.47). Catalysed by ceramide galactosyltransferase: UGT8.
4) Galactosyl-1-alkyl-2-acylglycerol <=> Seminolipid. 3'-Phosphoadenylyl sulfate + Galactosyl-1-alkyl-2-acylglycerol <=> Adenosine 3',5'-bisphosphate + Seminolipid (R10805, EC 2.8.2.11). Catalysed by galactosylceramide sulfotransferase: GAL3ST1, 100932338.

Dermatan sulfate degradation (module M00076, complete in this genome)
1) Dermatan sulfate <=> (GalNAc)2 (GlcA)1 (LIdoA)1 (S)3. Reaction R07820. No gene is listed for this step.
2) (GalNAc)2 (GlcA)1 (LIdoA)1 (S)3 <=> (GalNAc)2 (GlcA)1 (LIdoA)1 (S)2. G13041 + H2O <=> G13042 + Sulfate (R07821, EC 3.1.6.13). Catalysed by iduronate 2-sulfatase: IDS.
3) (GalNAc)2 (GlcA)1 (LIdoA)1 (S)2 <=> (GalNAc)2 (GlcA)1 (S)2. G13042 + H2O <=> G12336 + L-Iduronic acid (R07822, EC 3.2.1.76). Catalysed by L-iduronidase: IDUA.
4) (GalNAc)2 (GlcA)1 (S)2 <=> (GalNAc)2 (GlcA)1 (S)1. G12336 + H2O <=> G13043 + Sulfate (R07823, EC 3.1.6.12). Catalysed by arylsulfatase B: ARSB (100931900).
5) (GalNAc)2 (GlcA)1 (S)1 <=> DWA-2. G13043 + H2O <=> DWA-2 + N-Acetylgalactosamine (R07824, EC 3.2.1.35). Catalysed by hyaluronoglucosaminidase: HYAL3 (100915487), 100916007, 100916272, HYAL2 (100916534), 100920054, 100925107, 100926676.

Triacylglycerol biosynthesis (module M00089, complete in this genome)
1) sn-Glycerol 3-phosphate <=> 1-Acyl-sn-glycerol 3-phosphate. sn-Glycerol 3-phosphate + Acyl-CoA <=> 1-Acyl-sn-glycerol 3-phosphate + CoA (R00851, EC 2.3.1.15). Catalysed by glycerol-3-phosphate O-acyltransferase 1/2: GPAM (100924950), GPAT2 (100927128); glycerol-3-phosphate O-acyltransferase 3/4: GPAT4 (100921564), GPAT3 (100926774).
2) 1-Acyl-sn-glycerol 3-phosphate <=> Phosphatidate. Phosphatidate + CoA <=> 1-Acyl-sn-glycerol 3-phosphate + Acyl-CoA (R02241, EC 2.3.1.51). Catalysed by lysophosphatidate acyltransferase: AGPAT1 (100925097), AGPAT2 (100925750); lysocardiolipin and lysophospholipid acyltransferase: LCLAT1 (100929788); lysophospholipid acyltransferase 1/2: MBOAT2 (100929028), MBOAT1 (100933626); lysophosphatidic acid acyltransferase / lysophosphatidylinositol acyltransferase: AGPAT3 (100923585), AGPAT4 (100927943); lysophosphatidiate acyltransferase: AGPAT5 (105749249).
3) Phosphatidate <=> 1,2-Diacyl-sn-glycerol. Phosphatidate + H2O <=> 1,2-Diacyl-sn-glycerol + Orthophosphate (R02239, EC 3.1.3.4). Catalysed by phospholipid phosphatase: PLPP3 (100926398), PLPP2 (100927244), PLPP1 (100934490), 111719176; phosphatidate phosphatase LPIN: LPIN2 (100919385), LPIN1 (100921659), LPIN3 (100922599).
4) 1,2-Diacyl-sn-glycerol <=> Triacylglycerol. Triacylglycerol + CoA <=> 1,2-Diacyl-sn-glycerol + Acyl-CoA (R02251, EC 2.3.1.20). Catalysed by diacylglycerol O-acyltransferase 1: DGAT1 (100924635); diacylglycerol O-acyltransferase 2: DGAT2 (100914285); 2-acylglycerol O-acyltransferase 3: MOGAT3 (100922391).

UDP-GlcNAc biosynthesis, eukaryotes, Fru-6P => UDP-GlcNAc (module M00892, complete in this genome)
1) D-Fructose 6-phosphate <=> D-Glucosamine 6-phosphate. L-Glutamine + D-Fructose 6-phosphate <=> L-Glutamate + D-Glucosamine 6-phosphate (R00768, EC 2.6.1.16). Catalysed by glutamine---fructose-6-phosphate transaminase (isomerizing): GFPT2 (100924000), GFPT1 (100925565).
2) D-Glucosamine 6-phosphate <=> N-Acetyl-D-glucosamine 6-phosphate. Acetyl-CoA + D-Glucosamine 6-phosphate <=> CoA + N-Acetyl-D-glucosamine 6-phosphate (R02058, EC 2.3.1.4). Catalysed by glucosamine-phosphate N-acetyltransferase: GNPNAT1 (100922515).
3) N-Acetyl-D-glucosamine 6-phosphate <=> N-Acetyl-alpha-D-glucosamine 1-phosphate (R08193, EC 5.4.2.3). Catalysed by phosphoacetylglucosamine mutase: PGM3 (100930446).
4) N-Acetyl-alpha-D-glucosamine 1-phosphate <=> UDP-N-acetyl-alpha-D-glucosamine. UTP + N-Acetyl-alpha-D-glucosamine 1-phosphate <=> Diphosphate + UDP-N-acetyl-alpha-D-glucosamine (R00416, EC 2.7.7.23). Catalysed by UDP-N-acetylglucosamine/UDP-N-acetylgalactosamine diphosphorylase: UAP1L1 (100913995), UAP1 (100923432).

Proline metabolism (module M00972, complete in this genome)
1) L-Ornithine <=> L-Glutamate 5-semialdehyde. L-Ornithine + 2-Oxoglutarate <=> L-Glutamate 5-semialdehyde + L-Glutamate (R00667, EC 2.6.1.13). Catalysed by ornithine--oxo-acid transaminase: OAT (100929889).
2) L-Glutamate 5-semialdehyde <=> (S)-1-Pyrroline-5-carboxylate. L-Glutamate 5-semialdehyde <=> (S)-1-Pyrroline-5-carboxylate + H2O (R03314). Non-enzymatic.
3) (S)-1-Pyrroline-5-carboxylate <=> L-Proline. L-Proline + NAD+ <=> (S)-1-Pyrroline-5-carboxylate + NADH + H+ (R01248, EC 1.5.1.2). Catalysed by pyrroline-5-carboxylate reductase: PYCR1 (100920216), PYCR2 (100925351), PYCR3 (100931813). Alternatively: L-Proline + NADP+ <=> (S)-1-Pyrroline-5-carboxylate + NADPH + H+ (R01251, EC 1.5.1.2). Catalysed by pyrroline-5-carboxylate reductase: PYCR1, PYCR2, PYCR3.
4) L-Proline <=> (S)-1-Pyrroline-5-carboxylate. L-Proline + Quinone <=> (S)-1-Pyrroline-5-carboxylate + Hydroquinone (R01253, EC 1.5.5.2). Catalysed by proline dehydrogenase: 105749676.

GPI-anchor remodeling (module M00983, complete in this genome)
1) C22970 <=> C22971. C22970 + H2O <=> C22971 + Hexadecanoic acid (R13398, EC 3.-.-.-). Catalysed by GPI inositol-deacylase: PGAP1 (100919933).
2) C22971 <=> C22963. C22971 + H2O <=> C22963 + Ethanolamine phosphate (R13399, EC 3.1.-.-). Catalysed by ethanolamine phosphate phosphodiesterase: MPPE1 (100931903).
3) C22963 <=> C22964. C22963 + H2O <=> C22964 + Unsaturated fatty acid (R13394, EC 3.1.1.-). Catalysed by post-GPI attachment to proteins factor 3: PGAP3 (100928042).
4) C22964 <=> C22965. C22964 + Stearoyl-CoA <=> C22965 + CoA (R13396, EC 2.3.1.-). Catalysed by post-GPI attachment to proteins factor 2: PGAP2 (100934864).

Serine biosynthesis, glycerate-3P => serine (module M00020, complete in this genome)
1) 3-Phospho-D-glycerate <=> 3-Phosphonooxypyruvate. 3-Phospho-D-glycerate + NAD+ <=> 3-Phosphonooxypyruvate + NADH + H+ (R01513, EC 1.1.1.95). Catalysed by D-3-phosphoglycerate dehydrogenase / 2-oxoglutarate reductase: PHGDH (100918390).
2) 3-Phosphonooxypyruvate <=> O-Phospho-L-serine. O-Phospho-L-serine + 2-Oxoglutarate <=> 3-Phosphonooxypyruvate + L-Glutamate (R04173, EC 2.6.1.52). Catalysed by phosphoserine aminotransferase: PSAT1 (100928614).
3) O-Phospho-L-serine <=> L-Serine. O-Phospho-L-serine + H2O <=> L-Serine + Orthophosphate (R00582, EC 3.1.3.3). Catalysed by phosphoserine phosphatase: PSPH (100917001).

GABA (gamma-Aminobutyrate) shunt (module M00027, complete in this genome)
1) L-Glutamate <=> 4-Aminobutanoate. L-Glutamate <=> 4-Aminobutanoate + CO2 (R00261, EC 4.1.1.15). Catalysed by glutamate decarboxylase: GAD2 (100920746), GAD1 (100927760).
2) 4-Aminobutanoate <=> Succinate semialdehyde. 4-Aminobutanoate + 2-Oxoglutarate <=> Succinate semialdehyde + L-Glutamate (R01648, EC 2.6.1.19). Catalysed by 4-aminobutyrate aminotransferase / (S)-3-amino-2-methylpropionate transaminase: ABAT (100922618).
3) Succinate semialdehyde <=> Succinate. Succinate semialdehyde + NAD+ + H2O <=> Succinate + NADH + H+ (R00713, EC 1.2.1.24). Catalysed by succinate-semialdehyde dehydrogenase: ALDH5A1 (100931547).

C10-C20 isoprenoid biosynthesis, non-plant eukaryotes (module M00367, complete in this genome)
1) Dimethylallyl diphosphate + Isopentenyl diphosphate <=> Geranyl diphosphate. Dimethylallyl diphosphate + Isopentenyl diphosphate <=> Diphosphate + Geranyl diphosphate (R01658, EC 2.5.1.1). Catalysed by farnesyl diphosphate synthase: FDPS (100931055); geranylgeranyl diphosphate synthase, type III: GGPS1 (100918636).
2) Geranyl diphosphate + Isopentenyl diphosphate <=> trans,trans-Farnesyl diphosphate. Geranyl diphosphate + Isopentenyl diphosphate <=> Diphosphate + trans,trans-Farnesyl diphosphate (R02003, EC 2.5.1.10). Catalysed by farnesyl diphosphate synthase: FDPS; geranylgeranyl diphosphate synthase, type III: GGPS1.
3) trans,trans-Farnesyl diphosphate + Isopentenyl diphosphate <=> Geranylgeranyl diphosphate. trans,trans-Farnesyl diphosphate + Isopentenyl diphosphate <=> Diphosphate + Geranylgeranyl diphosphate (R02061, EC 2.5.1.29). Catalysed by geranylgeranyl diphosphate synthase, type III: GGPS1.

Inositol phosphate metabolism, Ins(1,3,4)P3 => phytate (module M00132, complete in this genome)
1) 1D-myo-Inositol 1,3,4-trisphosphate <=> 1D-myo-Inositol 1,3,4,6-tetrakisphosphate. ATP + 1D-myo-Inositol 1,3,4-trisphosphate <=> ADP + 1D-myo-Inositol 1,3,4,6-tetrakisphosphate (R03429, EC 2.7.1.159). Catalysed by inositol-1,3,4-trisphosphate 5/6-kinase / inositol-tetrakisphosphate 1-kinase: ITPK1 (100924957).
2) 1D-myo-Inositol 1,3,4,6-tetrakisphosphate <=> 1D-myo-Inositol 1,3,4,5,6-pentakisphosphate. ATP + 1D-myo-Inositol 1,3,4,6-tetrakisphosphate <=> ADP + 1D-myo-Inositol 1,3,4,5,6-pentakisphosphate (R03478, EC 2.7.1.140). Catalysed by inositol-polyphosphate multikinase: IPMK (100931610).
3) 1D-myo-Inositol 1,3,4,5,6-pentakisphosphate <=> Phytic acid. Phytic acid + ADP <=> 1D-myo-Inositol 1,3,4,5,6-pentakisphosphate + ATP (R05202, EC 2.7.1.158). Catalysed by inositol-pentakisphosphate 2-kinase: IPPK (105749786).

Glycosaminoglycan biosynthesis, chondroitin sulfate backbone (module M00058, complete in this genome)
1) (Gal)2 (GlcA)1 (Xyl)1 (Ser)1 <=> (Gal)2 (GalNAc)1 (GlcA)1 (Xyl)1 (Ser)1. UDP-N-acetyl-D-galactosamine + G00157 <=> UDP + G00158 (R05929, EC 2.4.1.174). Catalysed by chondroitin sulfate N-acetylgalactosaminyltransferase 1/2: CSGALNACT1 (100925396), CSGALNACT2 (100925905).
2) (Gal)2 (GalNAc)1 (GlcA)1 (Xyl)1 (Ser)1 <=> (Gal)2 (GalNAc)1 (GlcA)2 (Xyl)1 (Ser)1. UDP-D-glucuronate + G00158 <=> UDP + G00159 (R05931, EC 2.4.1.226). Catalysed by chondroitin polymerizing factor: CHPF (100913326); chondroitin polymerizing factor 2: CHPF2 (100922404); chondroitin sulfate synthase: CHSY1 (100923374).
3) (Gal)2 (GalNAc)1 (GlcA)2 (Xyl)1 (Ser)1 <=> (Gal)2 (GalNAc)2 (GlcA)2 (Xyl)1 (Ser)1. UDP-N-acetyl-D-galactosamine + G00159 <=> UDP + G00160 (R05932, EC 2.4.1.175). Catalysed by chondroitin polymerizing factor: CHPF; chondroitin sulfate synthase: CHSY1.

Glycosaminoglycan biosynthesis, heparan sulfate backbone (module M00059, complete in this genome)
1) (Gal)2 (GlcA)1 (Xyl)1 (Ser)1 <=> (Gal)2 (GlcA)1 (GlcNAc)1 (Xyl)1 (Ser)1. UDP-N-acetyl-D-glucosamine + G00157 <=> UDP + G00162 (R05930, EC 2.4.1.223). Catalysed by alpha-1,4-N-acetylglucosaminyltransferase EXTL2: EXTL2 (100914736); alpha-1,4-N-acetylglucosaminyltransferase EXTL3: EXTL3 (100919560).
2) (Gal)2 (GlcA)1 (GlcNAc)1 (Xyl)1 (Ser)1 <=> (Gal)2 (GlcA)2 (GlcNAc)1 (Xyl)1 (Ser)1. UDP-D-glucuronate + G00162 <=> UDP + G00163 (R05935, EC 2.4.1.225). Catalysed by glucuronyl/N-acetylglucosaminyl transferase EXT1: EXT1 (100929895); glucuronyl/N-acetylglucosaminyl transferase EXT2: EXT2 (105750949).
3) (Gal)2 (GlcA)2 (GlcNAc)1 (Xyl)1 (Ser)1 <=> (Gal)2 (GlcA)2 (GlcNAc)2 (Xyl)1 (Ser)1. UDP-N-acetyl-D-glucosamine + G00163 <=> UDP + G00164 (R05936, EC 2.4.1.224). Catalysed by alpha-1,4-N-acetylglucosaminyltransferase EXTL1: EXTL1 (100918977); alpha-1,4-N-acetylglucosaminyltransferase EXTL3: EXTL3.

Creatine pathway (module M00047, complete in this genome)
1) L-Arginine <=> Guanidinoacetate. L-Arginine + Glycine <=> L-Ornithine + Guanidinoacetate (R00565, EC 2.1.4.1). Catalysed by glycine amidinotransferase: GATM (100933609).
2) Guanidinoacetate <=> Creatine. S-Adenosyl-L-methionine + Guanidinoacetate <=> S-Adenosyl-L-homocysteine + Creatine (R01883, EC 2.1.1.2). Catalysed by guanidinoacetate N-methyltransferase: GAMT (100926458).
3) Creatine <=> Phosphocreatine. ATP + Creatine <=> ADP + Phosphocreatine (R01881, EC 2.7.3.2). Catalysed by creatine kinase: CKMT2 (100919833), CKMT1A (100920419), CKB (100921738); creatine kinase M-type: CKM (100923163).
4) Phosphocreatine <=> Creatinine. Phosphocreatine <=> Creatinine + Orthophosphate (R07420). Non-enzymatic.

Conjugated bile acid biosynthesis, cholate => taurocholate/glycocholate (module M00106, complete in this genome)
1) Cholic acid <=> Choloyl-CoA. ATP + Cholic acid + CoA <=> AMP + Diphosphate + Choloyl-CoA (R02794, EC 6.2.1.7). Catalysed by solute carrier family 27 (fatty acid transporter), member 5: SLC27A5 (100916639).
2) Choloyl-CoA <=> Taurocholate. Choloyl-CoA + Taurine <=> CoA + Taurocholate (R03720, EC 2.3.1.65). Catalysed by bile acid-CoA:amino acid N-acyltransferase: 100924464, 100925244.
3) From the product of step 1: Choloyl-CoA <=> Glycocholate. Choloyl-CoA + Glycine <=> CoA + Glycocholate (R03718, EC 2.3.1.65). Catalysed by bile acid-CoA:amino acid N-acyltransferase: 100924464, 100925244.

Proline biosynthesis, glutamate => proline (module M00015, complete in this genome)
1) L-Glutamate <=> L-Glutamyl 5-phosphate. ATP + L-Glutamate <=> ADP + L-Glutamyl 5-phosphate (R00239, EC 2.7.2.11). Catalysed by delta-1-pyrroline-5-carboxylate synthetase: ALDH18A1 (100933253).
2) L-Glutamyl 5-phosphate <=> L-Glutamate 5-semialdehyde. L-Glutamate 5-semialdehyde + Orthophosphate + NADP+ <=> L-Glutamyl 5-phosphate + NADPH + H+ (R03313, EC 1.2.1.41). Catalysed by delta-1-pyrroline-5-carboxylate synthetase: ALDH18A1.
3) L-Glutamate 5-semialdehyde <=> (S)-1-Pyrroline-5-carboxylate. L-Glutamate 5-semialdehyde <=> (S)-1-Pyrroline-5-carboxylate + H2O (R03314). Non-enzymatic.
4) (S)-1-Pyrroline-5-carboxylate <=> L-Proline. Reaction R01251 (PYCR1, PYCR2, PYCR3), as in step 3 of module M00972.

Acylglycerol degradation (module M00098, complete in this genome)
1) Triacylglycerol <=> 1,2-Diacyl-sn-glycerol. Triacylglycerol + H2O <=> 1,2-Diacyl-sn-glycerol + Fatty acid (R02250, EC 3.1.1.3). Catalysed by bile salt-stimulated lipase: CEL (100918682); patatin-like phospholipase domain-containing protein 3: PNPLA3 (100934275); pancreatic triacylglycerol lipase: 100930838; pancreatic lipase-related protein 1: PNLIPRP1 (100930574); pancreatic lipase-related protein 2: 100920499; gastric triacylglycerol lipase: 100920866; patatin-like phospholipase domain-containing protein 2: PNPLA2 (100925043); hepatic triacylglycerol lipase: LIPC (100913454); endothelial lipase: LIPG (100918778).
2) 1,2-Diacyl-sn-glycerol <=> 1-Acylglycerol. 1,2-Diacyl-sn-glycerol + H2O <=> 1-Acylglycerol + Fatty acid (R02687, EC 3.1.1.3). Catalysed by bile salt-stimulated lipase: CEL; patatin-like phospholipase domain-containing protein 3: PNPLA3; pancreatic triacylglycerol lipase: 100930838; pancreatic lipase-related protein 1: PNLIPRP1; pancreatic lipase-related protein 2: 100920499; gastric triacylglycerol lipase: 100920866; patatin-like phospholipase domain-containing protein 2: PNPLA2; hepatic triacylglycerol lipase: LIPC; endothelial lipase: LIPG.
3) 1-Acylglycerol <=> Glycerol. 1-Acylglycerol + H2O <=> Glycerol + Fatty acid (R01351, EC 3.1.1.23). Catalysed by acylglycerol lipase: MGLL (100926982); abhydrolase domain-containing protein 16A: ABHD16A (100921966).

Propanoyl-CoA metabolism, propanoyl-CoA => succinyl-CoA (module M00741, complete in this genome)
1) Propanoyl-CoA <=> (S)-Methylmalonyl-CoA. ATP + Propanoyl-CoA + HCO3- <=> ADP + Orthophosphate + (S)-Methylmalonyl-CoA (R01859, EC 6.4.1.3). Catalysed by propionyl-CoA carboxylase alpha subunit: PCCA (100934088); propionyl-CoA carboxylase beta subunit: PCCB (100932360).
2) (S)-Methylmalonyl-CoA <=> (R)-Methylmalonyl-CoA. (R)-Methylmalonyl-CoA <=> (S)-Methylmalonyl-CoA (R02765, EC 5.1.99.1). Catalysed by methylmalonyl-CoA/ethylmalonyl-CoA epimerase: MCEE (100923109).
3) (R)-Methylmalonyl-CoA <=> Succinyl-CoA (R00833, EC 5.4.99.2). Catalysed by methylmalonyl-CoA mutase: MMUT (100922918).

Betaine biosynthesis, choline => betaine (module M00555, complete in this genome)
1) Choline <=> Betaine aldehyde. Choline + Acceptor <=> Betaine aldehyde + Reduced acceptor (R01025, EC 1.1.99.1). Catalysed by choline dehydrogenase: CHDH (100919229).
2) Betaine aldehyde <=> Betaine. Betaine aldehyde + NAD+ + H2O <=> Betaine + NADH + 2 H+ (R02565, EC 1.2.1.8). Catalysed by aldehyde dehydrogenase family 7 member A1: ALDH7A1. Alternatively: Betaine aldehyde + NADP+ + H2O <=> Betaine + NADPH + 2 H+ (R02566, EC 1.2.1.8). Catalysed by aldehyde dehydrogenase family 7 member A1: ALDH7A1.

Glycosphingolipid biosynthesis, ganglio series, LacCer => GT3 (module M00069, complete in this genome)
1) Lactosylceramide <=> GM3. CMP-N-acetylneuraminate + Lactosylceramide <=> CMP + GM3 (R05937, EC 2.4.3.9). Catalysed by lactosylceramide alpha-2,3-sialyltransferase (sialyltransferase 9): ST3GAL5 (100919035).
2) GM3 <=> GD3. CMP-N-acetylneuraminate + GM3 <=> CMP + GD3 (R05940, EC 2.4.3.8). Catalysed by alpha-N-acetylneuraminate alpha-2,8-sialyltransferase (sialyltransferase 8A): ST8SIA1 (100920916).
3) GD3 <=> GT3. CMP-N-acetylneuraminate + GD3 <=> CMP + GT3 (R05947, EC 2.4.3.8). Catalysed by alpha-N-acetyl-neuraminate alpha-2,8-sialyltransferase (sialyltransferase 8E): ST8SIA5 (100914005); alpha-N-acetylneuraminate alpha-2,8-sialyltransferase (sialyltransferase 8A): ST8SIA1.

Phosphatidylcholine (PC) biosynthesis, choline => PC (module M00090, complete in this genome)
1) Choline <=> Choline phosphate. ATP + Choline <=> ADP + Choline phosphate (R01021, EC 2.7.1.32). Catalysed by choline/ethanolamine kinase: CHKA (100917717), CHKB (100931939).
2) Choline phosphate <=> CDP-choline. CTP + Choline phosphate <=> Diphosphate + CDP-choline (R01890, EC 2.7.7.15). Catalysed by choline-phosphate cytidylyltransferase: PCYT1A (100917669), PCYT1B (100923586).
3) CDP-choline <=> Phosphatidylcholine. CDP-choline + 1,2-Diacyl-sn-glycerol <=> CMP + Phosphatidylcholine (R01321, EC 2.7.8.2). Catalysed by diacylglycerol cholinephosphotransferase: CHPT1 (116419654); choline/ethanolamine phosphotransferase: CEPT1 (100933929).

Phosphatidylcholine (PC) biosynthesis, PE => PC (module M00091, complete in this genome)
1) Phosphatidylethanolamine <=> Phosphatidyl-N-methylethanolamine. S-Adenosyl-L-methionine + Phosphatidylethanolamine <=> S-Adenosyl-L-homocysteine + Phosphatidyl-N-methylethanolamine (R02056, EC 2.1.1.17). Catalysed by phosphatidylethanolamine/phosphatidyl-N-methylethanolamine N-methyltransferase: PEMT (100934849).
2) Phosphatidyl-N-methylethanolamine <=> Phosphatidyl-N-dimethylethanolamine. S-Adenosyl-L-methionine + Phosphatidyl-N-methylethanolamine <=> S-Adenosyl-L-homocysteine + Phosphatidyl-N-dimethylethanolamine (R03424, EC 2.1.1.71). Catalysed by phosphatidylethanolamine/phosphatidyl-N-methylethanolamine N-methyltransferase: PEMT.
3) Phosphatidyl-N-dimethylethanolamine <=> Phosphatidylcholine. S-Adenosyl-L-methionine + Phosphatidyl-N-dimethylethanolamine <=> S-Adenosyl-L-homocysteine + Phosphatidylcholine (R01320, EC 2.1.1.71). Catalysed by phosphatidylethanolamine/phosphatidyl-N-methylethanolamine N-methyltransferase: PEMT.

Phosphatidylethanolamine (PE) biosynthesis, ethanolamine => PE (module M00092, complete in this genome)
1) Ethanolamine <=> Ethanolamine phosphate. ATP + Ethanolamine <=> ADP + Ethanolamine phosphate (R01468, EC 2.7.1.82). Catalysed by ethanolamine kinase: ETNK1 (100920399), ETNK2 (100934892); choline/ethanolamine kinase: CHKA, CHKB.
2) Ethanolamine phosphate <=> CDP-ethanolamine. CTP + Ethanolamine phosphate <=> Diphosphate + CDP-ethanolamine (R02038, EC 2.7.7.14). Catalysed by ethanolamine-phosphate cytidylyltransferase: PCYT2 (100925446).
3) CDP-ethanolamine <=> Phosphatidylethanolamine. CDP-ethanolamine + 1,2-Diacyl-sn-glycerol <=> CMP + Phosphatidylethanolamine (R02057, EC 2.7.8.1). Catalysed by ethanolaminephosphotransferase: SELENOI (100933222), 111719032; choline/ethanolamine phosphotransferase: CEPT1.

Glycogen biosynthesis, glucose-1P => glycogen/starch (module M00854, complete in this genome)
1) D-Glucose 1-phosphate <=> UDP-glucose. Reaction R00289 (UGP2), as in step 1 of module M00129.
2) UDP-glucose <=> Amylose. UDP-glucose + Amylose <=> UDP + Amylose (R00292, EC 2.4.1.11). Catalysed by glycogen synthase: GYS2 (100918400), GYS1 (100920298); glycogenin: GYG1 (100926747), GYG2 (100931311).
3) From the substrate of step 1: D-Glucose 1-phosphate <=> ADP-glucose. Reaction R00948. No gene is listed for this step.
4) ADP-glucose <=> Amylose. Reaction R02421. No gene is listed for this step.
5) Amylose <=> Starch (R02110, EC 2.4.1.18). Catalysed by 1,4-alpha-glucan branching enzyme: GBE1 (100918634).

Lipoic acid biosynthesis, animals and bacteria, octanoyl-ACP => dihydrolipoyl-H => dihydrolipoyl-E2 (module M00883, complete in this genome)
1) Octanoyl-[acp] <=> [Glycine cleavage system H]-N6-octanoyl-L-lysine. Octanoyl-[acp] + Glycine cleavage system H <=> [Glycine cleavage system H]-N6-octanoyl-L-lysine + Acyl-carrier protein (R12428, EC 2.3.1.181). Catalysed by lipoyl(octanoyl) transferase 2: LIPT2 (111719868).
2) [Glycine cleavage system H]-N6-octanoyl-L-lysine <=> Dihydrolipoylprotein. [Glycine cleavage system H]-N6-octanoyl-L-lysine + [Fe-S] cluster scaffold protein carrying a [4Fe-4S]2+ cluster + 2 S-Adenosyl-L-methionine + 2 Reduced [2Fe-2S] ferredoxin + 8 H+ <=> Dihydrolipoylprotein + [Fe-S] cluster scaffold protein + 2 Hydrogen sulfide + 4 Fe2+ + 2 L-Methionine + 2 5'-Deoxyadenosine + 2 Oxidized [2Fe-2S] ferredoxin (R12424, EC 2.8.1.8). Catalysed by lipoyl synthase: LIAS (100919973).
3) Dihydrolipoylprotein <=> Enzyme N6-(dihydrolipoyl)lysine. Dihydrolipoylprotein + Lipoyl-carrier protein E2 <=> Glycine cleavage system H + Enzyme N6-(dihydrolipoyl)lysine (R12432, EC 2.3.1.204). Catalysed by lipoyltransferase 1: LIPT1 (100920811).

Betaine metabolism, animals, betaine => glycine (module M00974, complete in this genome)
1) Betaine <=> N,N-Dimethylglycine. Betaine + L-Homocysteine <=> N,N-Dimethylglycine + L-Methionine (R02821, EC 2.1.1.5). Catalysed by betaine-homocysteine S-methyltransferase: BHMT (100927569).
2) N,N-Dimethylglycine <=> Sarcosine. N,N-Dimethylglycine + Tetrahydrofolate + Electron-transferring flavoprotein <=> Sarcosine + 5,10-Methylenetetrahydrofolate + Reduced electron-transferring flavoprotein (R01565, EC 1.5.8.4). Catalysed by dimethylglycine dehydrogenase: DMGDH (100931635).
3) Sarcosine <=> Glycine. Sarcosine + Tetrahydrofolate + Electron-transferring flavoprotein <=> Glycine + 5,10-Methylenetetrahydrofolate + Reduced electron-transferring flavoprotein (R00611, EC 1.5.8.3). Catalysed by sarcosine dehydrogenase: SARDH (100925921).

GDP-Man biosynthesis, Man => GDP-Man (module M01015, complete in this genome)
1) D-Mannose <=> D-Mannose 6-phosphate. ATP + D-Mannose <=> ADP + D-Mannose 6-phosphate (R01326, EC 2.7.1.1). Catalysed by hexokinase: HK3, HK1, 100930478, HKDC1.
2) D-Mannose 6-phosphate <=> D-Mannose 1-phosphate (R01818, EC 5.4.2.8). Catalysed by phosphomannomutase: PMM2 (100921315), PMM1 (100923278).
3) D-Mannose 1-phosphate <=> GDP-mannose. GTP + D-Mannose 1-phosphate <=> Diphosphate + GDP-mannose (R00885, EC 2.7.7.13). Catalysed by mannose-1-phosphate guanylyltransferase: GMPPA (100931573), GMPPB (100934589).

GABA biosynthesis, eukaryotes, putrescine => GABA (module M00135, complete in this genome)
1) Putrescine <=> N-Acetylputrescine. Reaction R01156. No gene is listed for this step.
2) N-Acetylputrescine <=> N4-Acetylaminobutanal. N-Acetylputrescine + H2O + Oxygen <=> N4-Acetylaminobutanal + Ammonia + Hydrogen peroxide (R04025, EC 1.4.3.4). Catalysed by monoamine oxidase: 100919856, MAOA (100920121).
3) N4-Acetylaminobutanal <=> 4-Acetamidobutanoate. N4-Acetylaminobutanal + NAD+ + H2O <=> 4-Acetamidobutanoate + NADH + H+ (R05050, EC 1.2.1.3). Catalysed by aldehyde dehydrogenase (NAD+): 100913771, ALDH2 (100918959), ALDH16A1 (100926226), ALDH1B1 (100931027), ALDH3A2 (100935241); aldehyde dehydrogenase family 9 member A1: ALDH9A1 (100932529); aldehyde dehydrogenase family 7 member A1: ALDH7A1.
4) 4-Acetamidobutanoate <=> 4-Aminobutanoate. Reaction R01987. No gene is listed for this step.

Lactosylceramide biosynthesis (module M00066, complete in this genome)
1) N-Acylsphingosine <=> Glucosylceramide. UDP-glucose + N-Acylsphingosine <=> UDP + Glucosylceramide (R01497, EC 2.4.1.80). Catalysed by ceramide glucosyltransferase: UGCG (100924812).
2) Glucosylceramide <=> Lactosylceramide. Glucosylceramide + UDP-alpha-D-galactose <=> Lactosylceramide + UDP (R03354, EC 2.4.1.274). Catalysed by beta-1,4-galactosyltransferase 6: B4GALT6 (100919571); beta-1,4-galactosyltransferase 5: B4GALT5 (100921485).

Glutathione biosynthesis, glutamate => glutathione (module M00118, complete in this genome)
1) L-Glutamate <=> gamma-L-Glutamyl-L-cysteine. ATP + L-Glutamate + L-Cysteine <=> ADP + Orthophosphate + gamma-L-Glutamyl-L-cysteine (R00894, EC 6.3.2.2). Catalysed by glutamate---cysteine ligase catalytic subunit: GCLC (100930103); glutamate---cysteine ligase regulatory subunit: GCLM (100927787).
2) gamma-L-Glutamyl-L-cysteine <=> Glutathione. ATP + gamma-L-Glutamyl-L-cysteine + Glycine <=> ADP + Orthophosphate + Glutathione (R00497, EC 6.3.2.3). Catalysed by glutathione synthase: GSS (100929534).

Cholecalciferol biosynthesis (module M00103, complete in this genome)
1) 7-Dehydrocholesterol <=> Vitamin D3. 7-Dehydrocholesterol + hn <=> Vitamin D3 (R03311). Non-enzymatic.
2) Vitamin D3 <=> Calcidiol. Calcidiol + [Oxidized NADPH---hemoprotein reductase] + H2O <=> Vitamin D3 + [Reduced NADPH---hemoprotein reductase] + Oxygen (R03611, EC 1.14.14.24). Catalysed by vitamin D 25-hydroxylase: 100934288.
3) Calcidiol <=> Calcitriol. Calcidiol + 2 Reduced adrenal ferredoxin + 2 H+ + Oxygen <=> Calcitriol + Oxidized adrenal ferredoxin + H2O (R03610, EC 1.14.15.18). Catalysed by calcidiol 1-monooxygenase (25-hydroxyvitamin D3 1alpha-hydroxylase): 100913970.

Sphingosine degradation (module M00100, complete in this genome)
1) Sphingosine <=> Sphingosine 1-phosphate. Sphingosine + ATP <=> Sphingosine 1-phosphate + ADP (R01926, EC 2.7.1.91). Catalysed by sphingosine kinase: SPHK1 (100914991), SPHK2 (100933142).
2) Sphingosine 1-phosphate <=> Ethanolamine phosphate. Sphingosine 1-phosphate <=> Ethanolamine phosphate + Hexadecenal (R06516, EC 4.1.2.27). Catalysed by sphinganine-1-phosphate aldolase: SGPL1 (100931521).

Glycosphingolipid biosynthesis, globo-series, LacCer => Gb4Cer (module M00068, complete in this genome)
1) Lactosylceramide <=> Globotriaosylceramide. UDP-D-galactose + Lactosylceramide <=> UDP + Globotriaosylceramide (R05960, EC 2.4.1.228). Catalysed by lactosylceramide 4-alpha-galactosyltransferase: A4GALT (100925030).
2) Globotriaosylceramide <=> Globoside. UDP-N-acetyl-D-galactosamine + Globotriaosylceramide <=> UDP + Globoside (R05962, EC 2.4.1.79). Catalysed by galactosylgalactosylglucosylceramide beta-D-acetylgalactosaminyltransferase: B3GALNT1 (100914641).

Glycosphingolipid biosynthesis, lacto-series, LacCer => Lc4Cer (module M00070, complete in this genome)
1) Lactosylceramide <=> Lc3Cer. UDP-N-acetyl-D-glucosamine + Lactosylceramide <=> UDP + Lc3Cer (R05971, EC 2.4.1.206). Catalysed by beta-1,3-N-acetylglucosaminyltransferase 5: B3GNT5 (100920203).
2) Lc3Cer <=> Lc4Cer. UDP-D-galactose + Lc3Cer <=> UDP + Lc4Cer (R06006, EC 2.4.1.86). Catalysed by beta-1,3-galactosyltransferase 5: B3GALT5 (100934353); beta-1,3-galactosyltransferase 1: B3GALT1 (100920019); beta-1,3-galactosyltransferase 2: 100918358, 100924109, 100924633, 100924897, 100930678, B3GALT2 (100930786), 100933577, 116421391, 116421392, 116421393.

Glycogen degradation, glycogen => glucose-6P (module M00855, complete in this genome)
1) Starch <=> D-Glucose 1-phosphate. Starch + Orthophosphate <=> Amylose + D-Glucose 1-phosphate (R02111, EC 2.4.1.1). Catalysed by glycogen phosphorylase: PYGM (100915891), PYGL (100927566), PYGB (100934831); glycogen debranching enzyme: AGL (100934625).
2) D-Glucose 1-phosphate <=> D-Glucose 6-phosphate (R08639, EC 5.4.2.2). Catalysed by phosphoglucomutase: PGM1 (100914385).

GDP-L-Fuc biosynthesis, GDP-Man => GDP-L-Fuc (module M01016, complete in this genome)
1) GDP-mannose <=> GDP-4-dehydro-6-deoxy-D-mannose. GDP-mannose <=> GDP-4-dehydro-6-deoxy-D-mannose + H2O (R00888, EC 4.2.1.47). Catalysed by GDPmannose 4,6-dehydratase: GMDS (100917825).
2) GDP-4-dehydro-6-deoxy-D-mannose <=> GDP-L-fucose. GDP-L-fucose + NADP+ <=> GDP-4-dehydro-6-deoxy-D-mannose + NADPH + H+ (R05692, EC 1.1.1.271). Catalysed by GDP-L-fucose synthase: GFUS (100933627).

GDP-L-Fuc biosynthesis, L-Fuc => GDP-L-Fuc (module M01001, complete in this genome)
1) L-Fucose <=> L-Fucose 1-phosphate. ATP + L-Fucose <=> ADP + L-Fucose 1-phosphate (R03161, EC 2.7.1.52). Catalysed by fucokinase: FCSK (100931802).
2) L-Fucose 1-phosphate <=> GDP-L-fucose. GTP + L-Fucose 1-phosphate <=> Diphosphate + GDP-L-fucose (R01951, EC 2.7.7.30). Catalysed by fucose-1-phosphate guanylyltransferase: FPGT (100927102).

Bile acid biosynthesis, cholesterol => cholate/chenodeoxycholate (module M00104, partly present)
1) Cholesterol <=> 7alpha-Hydroxycholesterol. Cholesterol + Oxygen + [Reduced NADPH---hemoprotein reductase] <=> 7alpha-Hydroxycholesterol + [Oxidized NADPH---hemoprotein reductase] + H2O (R01463, EC 1.14.14.23). Catalysed by cholesterol 7alpha-monooxygenase: 100926104.
2) 7alpha-Hydroxycholesterol <=> 7alpha-Hydroxycholest-4-en-3-one. 7alpha-Hydroxycholesterol + NAD+ <=> 7alpha-Hydroxycholest-4-en-3-one + NADH + H+ (R04263, EC 1.1.1.181). Catalysed by cholest-5-ene-3beta,7alpha-diol 3beta-dehydrogenase: HSD3B7 (100929800).
